Pathway: Homologous recombination - Synechocystis sp. PCC 7338
KEGG pathway synh03440
Organism: Synechocystis sp. PCC 7338 (Prokaryotes > Bacteria > Cyanobacteriota > Synechocystis)
Projected from a reference pathway through KEGG orthologs, so not all of it need apply to this organism.
Only part of this genome's gene assignments is listed here.
Class: Genetic Information Processing > Replication and repair

[Genes]
  dnaB (HTZ78_06750): replicative DNA helicase [K02314; EC 5.6.2.3]
  polA (HTZ78_16515): DNA polymerase I [K02335; EC 2.7.7.7]
  holA (HTZ78_02795): DNA polymerase III subunit delta [K02340; EC 2.7.7.7]
  dnaX (HTZ78_13975): DNA polymerase III subunit gamma/tau [K02343; EC 2.7.7.7]
  sbcC (HTZ78_16960): DNA repair protein SbcC/Rad50 [K03546]
  sbcD (HTZ78_02925): DNA repair protein SbcD/Mre11 [K03547]
  ruvA (HTZ78_15115): Holliday junction branch migration protein RuvA [K03550]
  ruvB (HTZ78_05260): holliday junction DNA helicase RuvB [K03551; EC 5.6.2.4]
  recA (HTZ78_03660): recombination protein RecA [K03553]
  recO (HTZ78_03930): DNA repair protein RecO (recombination protein O) [K03584]
  recF (HTZ78_13475): DNA replication and repair protein RecF [K03629]
  recN (HTZ78_09180): DNA repair protein RecN (Recombination protein N) [K03631]
  recG (HTZ78_07340): ATP-dependent DNA helicase RecG [K03655; EC 5.6.2.4]
  priA (HTZ78_09065): primosomal protein N' (replication factor Y) (superfamily II helicase) [K04066; EC 5.6.2.4]
  recJ (HTZ78_13405): single-stranded-DNA-specific exonuclease [K07462; EC 3.1.-.-]
